Selenocompound metabolism in Olsenella uli (strain ATCC 49627 / DSM 7084 / CIP 109912 / JCM 12494 / VPI D76D-27C)
Subsystem of Path2Models BMID000000140596, a genome-scale metabolic model of Olsenella uli (strain ATCC 49627 / DSM 7084 / CIP 109912 / JCM 12494 / VPI D76D-27C). It holds 6 reactions and 5 genes.
The model assigns no subsystems; reactions are grouped by the KEGG pathway of their KEGG reaction, so a group may be only a fragment of its pathway. Arrows are two-way because the pipeline did not curate directions.

reaction | equation | compartment | EC | gene rule | PMID
Hydrogen selenide:NADP+ oxidoreductase | 2 H(+) + 3 H2O + 3 NADP(+) + hydrogen selenide ⇌ 5 H(+) + selenous acid + 3 NADPH | intracellular | 1.8.1.2, 1.8.1.9 | OLSU_RS04735 | -
Selenomethionine:tRNAMet ligase (AMP-forming) | diphosphate(3-) + AMP + Sem-tRNA(Met) ⇌ L-selenomethionine + ATP + tRNA(Met) | intracellular | 6.1.1.10 | OLSU_RS03595 or metG | -
L-selenocysteine selenide-lyase (L-alanine-forming) | H(+) + L-alanine zwitterion + an oxidized electron acceptor + hydrogen selenide ⇌ AH2 + L-selenocysteine zwitterion | intracellular | 4.4.1.16 | OLSU_RS03390 | -
Se-methyl-L-selenocysteine methaneselenol-lyase (deaminating; pyruvate-forming) | H2O + Se-methyl-L-selenocysteine zwitterion ⇌ NH4(+) + pyruvate + methylselenol | intracellular | 4.4.1.16 | OLSU_RS03390 | -
methaneselenol:NADP+ oxidoreductase | 2 H2O + 2 NADP(+) + methylselenol ⇌ 2 H(+) + Methylselenic acid + 2 NADPH | intracellular | 1.8.1.9 | OLSU_RS04735 | -
Selenocystathionine L-homocysteine-lyase (deaminating) | 2 H(+) + NH4(+) + pyruvate + selenohomocysteine ⇌ 2 H(+) + L-selenocystathionine + H2O | intracellular | 4.4.1.8 | OLSU_RS04700 | -

Genes: OLSU_RS04735, OLSU_RS03595, metG, OLSU_RS03390, OLSU_RS04700